C_symbiosum (DriesClose/Validation-PaRMMoSaHN): L-tyrosine biosynthesis III
Organism: an organism or community that the file does not name
3 reactions and 5 genes.

1. Chorismate pyruvatemutase (rxn01256_c0), EC 5.4.99.5
   Chorismate => Prephenate  (cytosol)
   Genes: NOEMGP_08750

2. L-arogenate:2-oxoglutarate aminotransferase (rxn01270_c0), EC 2.6.1.78
   Oxaloacetate + Pretyrosine <=> L-Aspartate + Prephenate  (cytosol)
   Genes: NOEMGP_12130 or NOEMGP_17970 or NOEMGP_18415 or NOEMGP_22015

3. L-arogenate:2-oxoglutarate aminotransferase (rxn05036_c0), EC 2.6.1.79
   2-Oxoglutarate + Pretyrosine <=> L-Glutamate + Prephenate  (cytosol)
   Genes: NOEMGP_12130 or NOEMGP_17970 or NOEMGP_22015

Genes: NOEMGP_08750, NOEMGP_12130, NOEMGP_17970, NOEMGP_18415, NOEMGP_22015